Flavonoid, isoflavonoid, and polyphenol metabolism in Klebsiella pneumoniae UHKPC57
Subsystem of AGORA2 Klebsiella pneumoniae UHKPC57, a genome-scale metabolic model of Klebsiella pneumoniae UHKPC57, version 2.01. It holds 26 reactions and 24 genes.
Reactions are grouped by the subsystem they have in other AGORA2 strains.

1. S-Adenosyl-L-methionine:cytochrome-c-L-lysine N6-methyltransferase (CCLYSMT)
   Protein N6,N6-dimethyl-L-lysine + S-Adenosyl-L-methionine ⇌ Protein N6,N6,N6-trimethyl-L-lysine + S-Adenosyl-L-homocysteine  (cytoplasm)
   Genes: HK60_RS20530

2. S-Adenosyl-L-methionine:calmodulin-L-lysine N6-methyltransferase (CLYSMT)
   S-Adenosyl-L-methionine + Calmodulin L-lysine ⇌ S-Adenosyl-L-homocysteine + Calmodulin N6-methyl-L-lysine + proton  (cytoplasm)
   Genes: HK60_RS20530

3. S-adenosyl-L-methionine:16-methoxy-2,3-dihydro-3-hydroxytabersonine N-methyltransferase (MDHHTMT)
   16-Methoxy-2,3-dihydro-3-hydroxytabersonine + S-Adenosyl-L-methionine ⇌ S-Adenosyl-L-homocysteine + Deacetoxyvindoline + proton  (cytoplasm)
   Genes: WP_002888841.1 or HK60_RS09530

4. S-Adenosyl-L-methionine:5,7,4-trihydroxyflavone 4-O-methyltransferase (SMTHFMT)
   S-Adenosyl-L-methionine + Apigenin ⇌ Acacetin + S-Adenosyl-L-homocysteine + proton  (cytoplasm)
   Genes: HK60_RS06315 or WP_002907788.1

5. UDP-glucose:cyanidin 3-O-rutinoside 5-O-beta-D-glucosyltransferase (CRBGT)
   Cyanidin 3-O-rhamnosylglucoside + UDPglucose ⇌ Cyanidin 3-O-rutinoside 5-O-beta-D-glucoside + proton + UDP  (cytoplasm)
   Genes: HK60_RS03960

6. 2,7-dihydroxy-4-methoxyisoflavanone hydro-lyase (DHMISHL)
   2,7-Dihydroxy-4-methoxyisoflavanone ⇌ Formononetin + Water  (cytoplasm)
   Genes: WP_004179005.1

7. hydroxycinnamoyl-CoA:anthocyanidin 3,5-diglucoside 5-O-glucoside-6-O-hydroxycinnamoyltransferase (HCCOAHCLT)
   Caffeoyl-CoA + Pelargonidin 3,5-di-beta-D-glucoside ⇌ Coenzyme A + proton + Pelargonidin 3-glucoside 5-caffeoylglucoside  (cytoplasm)
   Genes: HK60_RS10045

8. hydroxycinnamoyl-CoA:anthocyanidin 3,5-diglucoside 5-O-glucoside-6-O-hydroxycinnamoyltransferase (HCCOAHCMLT)
   Caffeoyl-CoA + Delphinidin 3,5-diglucoside ⇌ Coenzyme A + Delphinidin 3-glucoside 5-caffoyl-glucoside + proton  (cytoplasm)
   Genes: HK60_RS10045

9. hydroxycinnamoyl-CoA:anthocyanidin 3,5-diglucoside 5-O-glucoside-6-O-hydroxycinnamoyltransferase (HCCOAHCT)
   4-coumaroyl-CoA(4-) + Pelargonidin 3,5-di-beta-D-glucoside ⇌ Pelargonidin 3-O-beta-D-glucoside 5-O-(6-coumaroyl-beta-D-glucoside) + Coenzyme A  (cytoplasm)
   Genes: HK60_RS10045

10. hydroxycinnamoyl-CoA:anthocyanidin 3,5-diglucoside 5-O-glucoside-6-O-hydroxycinnamoyltransferase (HCLCOAHCT)
   4-coumaroyl-CoA(4-) + Delphinidin 3,5-diglucoside ⇌ Delphinidin 3-O-beta-D-glucoside 5-O-(6-coumaroyl-beta-D-glucoside) + Coenzyme A  (cytoplasm)
   Genes: HK60_RS10045

11. hydroxycinnamoyl-CoA:anthocyanidin 3,5-diglucoside 5-O-glucoside-6-O-hydroxycinnamoyltransferase (HCMLCOAHCLT)
   Caffeoyl-CoA + Cyanin ⇌ Cyanidin 3-glucoside 5-caffeoylglucoside + Coenzyme A + proton  (cytoplasm)
   Genes: HK60_RS10045

12. hydroxycinnamoyl-CoA:anthocyanidin 3,5-diglucoside 5-O-glucoside-6-O-hydroxycinnamoyltransferase (HCMLCOAHCT)
   4-coumaroyl-CoA(4-) + Cyanin ⇌ Cyanidin 3-O-beta-D-glucoside 5-O-(6-coumaroyl-beta-D-glucoside) + Coenzyme A  (cytoplasm)
   Genes: HK60_RS10045

13. 2-hydroxy-2,3-dihydrogenistein hydro-lyase (genistein-forming) (HDHGHL)
   2-Hydroxy-2,3-dihydrogenistein ⇌ Genistein + Water  (cytoplasm)
   Genes: WP_004179005.1

14. Malonyl-CoA:anthranilate N-malonyltransferase (MCOAMT)
   anthranilate + Malonyl-CoA ⇌ Coenzyme A + N-Malonylanthranilate  (cytoplasm)
   Genes: WP_002889295.1 or HK60_RS00950

15. 4-Methylcatechol:oxygen 1,2-oxidoreductase(decyclizing) (MCOOR)
   4-Methylcatechol + O2 ⇌ 3-Methyl-cis,cis-muconate + 2 proton  (cytoplasm)
   Genes: HK60_RS02960 or WP_004175986.1

16. (R)-mandelate:NAD+ 2-oxidoreductase (MNDLTOR)
   Nicotinamide adenine dinucleotide + (R)-Mandelate ⇌ Benzoylformate + proton + Nicotinamide adenine dinucleotide - reduced  (cytoplasm)
   Genes: WP_020325036.1 or HK60_RS25175 or WP_002913227.1 or HK60_RS00675 or WP_002920570.1

17. UDP-glucose:pelargonidin 3-O-rutinoside 5-O-beta-D-glucosyltransferase (PRBGT)
   Pelargonidin 3-O-rutinoside + UDPglucose ⇌ proton + Pelargonidin 3-rutinoside-5-glucopyranoside + UDP  (cytoplasm)
   Genes: HK60_RS03960

18. quercetin:oxygen 2,3-oxidoreductase (decyclizing) (QRCTNOR)
   O2 + Quercetin ⇌ 2-Protocatechoylphloroglucinolcarboxylate + carbon monoxide  (cytoplasm)
   Genes: WP_002920779.1 or WP_004179307.1

19. (R)-(+)-Citronellal:NAD+ Oxidoreductase (RCTRNLOR)
   Water + Nicotinamide adenine dinucleotide + (R)-(+)-Citronellal ⇌ Citronellate + 2 proton + Nicotinamide adenine dinucleotide - reduced  (cytoplasm)
   Genes: HK60_RS00675 or WP_002913227.1 or WP_002920570.1 or HK60_RS25175 or WP_020325036.1

20. (S)-(-)-Citronellal:NAD+ Oxidoreductase (SCTRNLOR)
   Water + Nicotinamide adenine dinucleotide + (S)-3,7-Dimethyloct-6-enal ⇌ Citronellate + 2 proton + Nicotinamide adenine dinucleotide - reduced  (cytoplasm)
   Genes: WP_002920570.1 or WP_002913227.1 or HK60_RS00675 or WP_020325036.1 or HK60_RS25175

21. UDPglucose:trans-cinnamate beta-D-glucosyltransferase (TCNMTGT)
   trans-Cinnamate + UDPglucose ⇌ trans-Cinnamoyl beta-D-glucoside + UDP  (cytoplasm)
   Genes: WP_004186366.1

22. 2,7,4-trihydroxyisoflavanone hydro-lyase (daidzein-forming) (THIFHL)
   2,7,4-Trihydroxyisoflavanone ⇌ Daidzein + Water  (cytoplasm)
   Genes: WP_004179005.1

23. thiomorpholine-3-carboxylate:NADP+ 5,6-oxidoreductase (TMCOR)
   Nicotinamide adenine dinucleotide phosphate + Thiomorpholine 3-carboxylate ⇌ 3,4-Dehydrothiomorpholine-3-carboxylate + proton + Nicotinamide adenine dinucleotide phosphate - reduced  (cytoplasm)
   Genes: WP_004176611.1 or HK60_RS05965

24. thiomorpholine-3-carboxylate:NAD+ 5,6-oxidoreductase (TMRPNCOR)
   Nicotinamide adenine dinucleotide + Thiomorpholine 3-carboxylate ⇌ 3,4-Dehydrothiomorpholine-3-carboxylate + proton + Nicotinamide adenine dinucleotide - reduced  (cytoplasm)
   Genes: WP_004176611.1 or HK60_RS05965

25. violaxanthin-neoxanthin isomerase (epoxide-opening) (VXNTHNNI)
   Violaxanthin ⇌ Neoxanthin  (cytoplasm)
   Genes: HK60_RS19730 or HK60_RS21690

26. violaxanthin-neoxanthin isomerase (epoxide-opening) (VXTHNNXI)
   9-cis-Neoxanthin ⇌ 9-cis-Violaxanthin  (cytoplasm)
   Genes: HK60_RS21690 or HK60_RS19730

Genes: HK60_RS20530, HK60_RS03960, WP_004179005.1, HK60_RS10045, WP_002889295.1, HK60_RS00950, HK60_RS02960, WP_004175986.1, WP_002888841.1, HK60_RS09530, WP_020325036.1, HK60_RS25175, WP_002913227.1, HK60_RS00675, WP_002920570.1, WP_002920779.1, WP_004179307.1, HK60_RS06315, WP_002907788.1, WP_004186366.1, WP_004176611.1, HK60_RS05965, HK60_RS19730, HK60_RS21690